Starch and sucrose metabolism in Stenotrophomonas maltophilia K279a
Subsystem of KBase model GCF_000072485.1, a genome-scale metabolic model of Stenotrophomonas maltophilia K279a. It holds 8 reactions and 9 genes.
The model file names no subsystems; reactions are grouped by the subsystem or pathway that their identifiers have in BiGG, VMH, KEGG or MetaCyc, so a group may be only a fragment of its pathway.

1. maltose glucohydrolase, EC 3.2.1.20
   H2O + Maltose -> 2 D-Glucose  (cytosol)
   Genes: SMLT_RS05705 or (SMLT_RS21050 and SMLT_RS05695)
   KEGG R06084

2. Amylomaltase (maltotetraose), EC 2.4.1.25, 2.4.1.8, 3.2.1.20
   Maltose + Maltotetraose <-> D-Glucose + Maltopentaose  (cytosol)
   Genes: SMLT_RS13135

3. Amylomaltase (maltopentaose), EC 2.4.1.25, 2.4.1.8, 3.2.1.20
   Maltose + Maltopentaose <-> D-Glucose + Maltohexaose  (cytosol)
   Genes: SMLT_RS13135

4. Amylomaltase (maltotriose), EC 2.4.1.25, 2.4.1.8, 3.2.1.20
   Maltose + Amylotriose <-> D-Glucose + Maltotetraose  (cytosol)
   Genes: SMLT_RS13135

5. Maltose alpha-D-glucosylmutase, EC 5.4.99.16
   Maltose <-> TRHL  (cytosol)
   Genes: SMLT_RS12580
   KEGG R06218

6. cellobiose glucohydrolase, EC 3.2.1.21
   H2O + CELB -> 2 beta-D-Glucose  (cytosol)
   Genes: (SMLT_RS02170 and SMLT_RS13880) or SMLT_RS12255
   KEGG R06092

7. Trehalose-6-phosphate phosphohydrolase, EC 3.1.3.12
   H2O + Trehalose 6-phosphate -> Phosphate + TRHL  (cytosol)
   Genes: SMLT_RS17820
   KEGG R06228

8. cellobiose glucohydrolase, EC 3.2.1.21, 3.2.1.74
   H2O + CELB -> 2 D-Glucose  (cytosol)
   Genes: SMLT_RS02170 and SMLT_RS13880
   KEGG R06104

Genes: SMLT_RS05705, SMLT_RS21050, SMLT_RS05695, SMLT_RS13135, SMLT_RS12580, SMLT_RS02170, SMLT_RS13880, SMLT_RS12255, SMLT_RS17820